Histidine metabolism in Lacticaseibacillus rhamnosus DSM 20021 = JCM 1136 = NBRC 3425
Subsystem of Lactobacillus rhamnosus DSM 20021 = JCM 1136 = NBRC 3425 (Tjmoutinho/Lactobacillus), a genome-scale metabolic model of Lacticaseibacillus rhamnosus DSM 20021 = JCM 1136 = NBRC 3425. It holds 15 reactions and 15 genes.
The model file names no subsystems; reactions are grouped by the subsystem or pathway that their identifiers have in BiGG, VMH, KEGG or MetaCyc, so a group may be only a fragment of its pathway.

1. 5-Amino-2-oxopentanoate:2-oxoglutarate aminotransferase (rxn02320_c), EC 2.6.1.9
   2-Oxoglutarate + L-histidinol-phosphate <=> L-Glutamate + imidazole acetol-phosphate  (cytosol)
   Genes: 1423797_._7_._peg_._547 or 1423797_._7_._peg_._558

2. N-Formyl-L-glutamate amidohydrolase (rxn00375_c), EC 3.5.1.68
   H2O + N-Formyl-L-glutamate <=> L-Glutamate + Formate  (cytosol)
   Genes: 1423797_._7_._peg_._47

3. N-Formimino-L-glutamate formiminohydrolase (rxn01639_c), EC 3.5.3.8
   L-Glutamate + Formamide => H2O + N-Formimino-L-glutamate  (cytosol)
   Genes: 1423797_._7_._peg_._260

4. 5-Formiminotetrahydrofolate:L-glutamate N-formiminotransferase (rxn01641_c), EC 2.1.2.5
   L-Glutamate + 5-Formiminotetrahydrofolate <=> Tetrahydrofolate + N-Formimino-L-glutamate  (cytosol)
   Genes: 1423797_._7_._peg_._125

5. N-Formyl-L-aspartate amidohydrolase (rxn00376_c), EC 3.5.1.15, 3.5.1.8
   H2O + N-Formyl-L-aspartate <=> L-Aspartate + Formate  (cytosol)
   Genes: 1423797_._7_._peg_._2934

6. 1-(5-phospho-D-ribosyl)-ATP:diphosphate phospho-alpha-D-ribosyl-transferase (rxn00789_c), EC 2.4.2.17
   ATP + PRPP => PPi + H+ + Phosphoribosyl-ATP  (cytosol)
   Genes: 1423797_._7_._peg_._548

7. Phosphoribosyl-ATP pyrophosphohydrolase (rxn02834_c), EC 3.6.1.31
   H2O + Phosphoribosyl-ATP => PPi + 2 H+ + Phosphoribosyl-AMP  (cytosol)
   Genes: (1423797_._7_._peg_._556 or 1423797_._7_._peg_._557) and 1423797_._7_._peg_._556

8. 1-(5-phospho-D-ribosyl)-AMP 1,6-hydrolase (rxn02835_c), EC 3.5.4.19
   H2O + Phosphoribosyl-AMP <=> phosphoribosylformiminoaicar-phosphate  (cytosol)
   Genes: (1423797_._7_._peg_._556 or 1423797_._7_._peg_._557) and 1423797_._7_._peg_._556

9. N-(5'-Phospho-D-ribosylformimino)-5-amino-1- (5''-phospho-D-ribosyl)-4-imidazolecarboxamide ketol-isomerase (rxn03175_c), EC 5.3.1.16
   H+ + phosphoribosylformiminoaicar-phosphate <=> phosphoribulosylformimino-AICAR-phosphate  (cytosol)
   Genes: 1423797_._7_._peg_._554

10. Imidazole-glycerol-3-phosphate synthase (rxn03135_c), EC 2.4.2.-, 4.1.3.-, 4.3.2.10
   L-Glutamine + phosphoribulosylformimino-AICAR-phosphate => L-Glutamate + 2 H+ + D-erythro-imidazol-glycerol-phosphate + AICAR  (cytosol)
   Genes: 1423797_._7_._peg_._555

11. D-erythro-1-(Imidazol-4-yl)glycerol 3-phosphate hydro-lyase (rxn02473_c), EC 4.2.1.19
   D-erythro-imidazol-glycerol-phosphate => H2O + imidazole acetol-phosphate  (cytosol)
   Genes: 1423797_._7_._peg_._552

12. L-Histidinol-phosphate phosphohydrolase (rxn02160_c), EC 3.1.3.15
   H2O + L-histidinol-phosphate => Phosphate + L-Histidinol  (cytosol)
   Genes: 1423797_._7_._peg_._831

13. L-Histidinol:NAD+ oxidoreductase (rxn02159_c), EC 1.1.1.23
   NAD + L-Histidinol <=> NADH + H+ + L-Histidinal  (cytosol)
   Genes: 1423797_._7_._peg_._550 or 1423797_._7_._peg_._550

14. L-Histidinal:NAD+ oxidoreductase (rxn00863_c), EC 1.1.1.23
   H2O + NAD + L-Histidinal => NADH + 2 H+ + L-Histidine  (cytosol)
   Genes: 1423797_._7_._peg_._550 or 1423797_._7_._peg_._550

15. beta-Alanyl-N(pai)-methyl-L-histidine hydrolase (rxn02353_c), EC 3.4.13.20, 3.4.13.5
   H2O + Anserine <=> beta-Alanine + 1-Methylhistidine  (cytosol)
   Genes: 1423797_._7_._peg_._1066

Genes: 1423797_._7_._peg_._547, 1423797_._7_._peg_._558, 1423797_._7_._peg_._548, 1423797_._7_._peg_._831, 1423797_._7_._peg_._550, 1423797_._7_._peg_._47, 1423797_._7_._peg_._556, 1423797_._7_._peg_._557, 1423797_._7_._peg_._1066, 1423797_._7_._peg_._554, 1423797_._7_._peg_._2934, 1423797_._7_._peg_._555, 1423797_._7_._peg_._260, 1423797_._7_._peg_._552, 1423797_._7_._peg_._125